C_beijerinckii_13821 (DriesClose/Validation-PaRMMoSaHN): guanine and guanosine salvage
Organism: an organism or community that the file does not name
18 reactions and 8 genes.

reaction | equation | compartment | EC | gene rule | PMID
Adenosine:phosphate alpha-D-ribosyltransferase | Phosphate + Adenosine ⇌ Adenine + Ribose 1-phosphate | cytosol | 2.4.2.1 | EGBHEG_00205 or EGBHEG_10585 or EGBHEG_10700 or EGBHEG_16100 | -
AMP:diphosphate phospho-D-ribosyltransferase | PRPP + Adenine → PPi + H+ + AMP | cytosol | 2.4.2.7 | EGBHEG_10245 or EGBHEG_21595 or EGBHEG_22605 | -
Deoxyadenosine:orthophosphate ribosyltransferase | Phosphate + Deoxyadenosine ⇌ Adenine + deoxyribose-1-phosphate | cytosol | 2.4.2.1 | EGBHEG_00205 or EGBHEG_10585 or EGBHEG_10700 or EGBHEG_16100 | -
Deoxyguanosine:orthophosphate ribosyltransferase | Phosphate + Deoxyguanosine ⇌ Guanine + deoxyribose-1-phosphate | cytosol | 2.4.2.1 | EGBHEG_00205 or EGBHEG_10585 or EGBHEG_10700 or EGBHEG_16100 | -
GMP:diphosphate 5-phospho-alpha-D-ribosyltransferase | PRPP + Guanine → PPi + H+ + GMP | cytosol | 2.4.2.7 | EGBHEG_03315 or EGBHEG_10245 or EGBHEG_21595 or EGBHEG_22605 | -
guanosine:phosphate alpha-D-ribosyltransferase | Phosphate + Guanosine ⇌ Ribose 1-phosphate + Guanine | cytosol | 2.4.2.1 | EGBHEG_00205 or EGBHEG_10585 or EGBHEG_10700 or EGBHEG_16100 | -
inosine:phosphate alpha-D-ribosyltransferase | Phosphate + Inosine ⇌ Ribose 1-phosphate + HYXN | cytosol | 2.4.2.1 | EGBHEG_00205 or EGBHEG_10585 or EGBHEG_10700 or EGBHEG_16100 | -
IMP:diphosphate phospho-D-ribosyltransferase | PRPP + HYXN → PPi + H+ + IMP | cytosol | 2.4.2.8 | EGBHEG_10245 or EGBHEG_22605 | -
Deoxyinosine:orthophosphate ribosyltransferase | Phosphate + Deoxyinosine ⇌ HYXN + deoxyribose-1-phosphate | cytosol | 2.4.2.1 | EGBHEG_00205 or EGBHEG_10585 or EGBHEG_10700 or EGBHEG_16100 | -
deoxyuridine:orthophosphate 2-deoxy-D-ribosyltransferase | Phosphate + Deoxyuridine ⇌ Uracil + deoxyribose-1-phosphate | cytosol | 2.4.2.1 | EGBHEG_00205 or EGBHEG_10585 or EGBHEG_10700 or EGBHEG_16100 | -
purine-nucleoside:phosphate ribosyltransferase | Phosphate + Nebularine ⇌ Ribose 1-phosphate + Purine | cytosol | 2.4.2.1 | EGBHEG_00205 or EGBHEG_10585 or EGBHEG_10700 or EGBHEG_16100 | -
N-Ribosylnicotinamide:orthophosphate ribosyltransferase | Phosphate + N-Ribosylnicotinamide → H+ + Nicotinamide + Ribose 1-phosphate | cytosol | 2.4.2.1 | EGBHEG_00205 or EGBHEG_10585 or EGBHEG_10700 or EGBHEG_16100 | -
Nicotinate D-ribonucleoside:orthophosphate ribosyltransferase | Phosphate + Nicotinate D-ribonucleoside → H+ + Ribose 1-phosphate + Niacin | cytosol | 2.4.2.1 | EGBHEG_00205 or EGBHEG_10585 or EGBHEG_10700 or EGBHEG_16100 | -
Xanthosine:orthophosphate ribosyltransferase | Phosphate + Xanthosine → Ribose 1-phosphate + XAN | cytosol | 2.4.2.1 | EGBHEG_00205 or EGBHEG_10585 or EGBHEG_10700 or EGBHEG_16100 | -
XMP:pyrophosphate phosphoribosyltransferase | PRPP + XAN → PPi + H+ + XMP | cytosol | 2.4.2.22 | EGBHEG_03315 or EGBHEG_10245 or EGBHEG_22605 | -
6-thioinosine 5'-monophosphate:diphosphate phospho-D-ribosyltransferase | PRPP + Mercaptopurine ⇌ PPi + 6-Thioinosine 5'-monophosphate | cytosol | 2.4.2.8 | EGBHEG_10245 or EGBHEG_22605 | -
6-methylthiopurine 5'-monophosphate ribonucleotide:diphosphate phospho-D-ribosyltransferase | PRPP + 6-Methylmercaptopurine → PPi + 6-Methylthioinosine-5'-monophosphate | cytosol | 2.4.2.8 | EGBHEG_10245 or EGBHEG_22605 | -
6-thioguanosine monophosphate:diphosphate phospho-D-ribosyltransferase | PRPP + Thioguanine ⇌ PPi + 6-Thioguanosine monophosphate | cytosol | 2.4.2.8 | EGBHEG_10245 or EGBHEG_22605 | -

Genes: EGBHEG_10245, EGBHEG_21595, EGBHEG_22605, EGBHEG_03315, EGBHEG_00205, EGBHEG_10585, EGBHEG_10700, EGBHEG_16100